One subsystem of SRR9222105.asm1 (Gibbons-Lab/2021_microbiome_course_data), a genome-scale metabolic model of an organism or community that the file does not name: 8 reactions and 11 genes.
The model file names no subsystems; reactions are grouped by the subsystem or pathway that their identifiers have in BiGG, VMH, KEGG or MetaCyc, so a group may be only a fragment of its pathway.

1. Alanine racemase, EC 5.1.1.1
   L-Alanine ⇌ D-Alanine  (cytosol)
   Genes: k141_5_111 or k141_62_15

2. L-alanine transaminase, EC 2.6.1.2
   2-Oxoglutarate + L-Alanine ⇌ L-Glutamate + Pyruvate  (cytosol)
   Genes: k141_49_106 or k141_61_151

3. Aspartate transaminase, EC 2.6.1.1
   2-Oxoglutarate + L-Aspartate ⇌ L-Glutamate + Oxaloacetate  (cytosol)
   Genes: k141_49_106 or k141_61_151 or k141_61_80

4. L-asparaginase, EC 3.5.1.1, 3.5.1.38, 3.5.5.4
   L-Asparagine + H2O → L-Aspartate + Ammonium  (periplasm)
   Genes: k141_41_48

5. L-asparaginase, EC 3.5.1.1, 3.5.1.38, 3.5.5.4
   L-Asparagine + H2O → L-Aspartate + Ammonium  (cytosol)
   Genes: k141_30_386 or k141_30_81 or k141_41_48

6. Asparagine synthase (glutamine-hydrolysing), EC 6.3.5.4
   L-Aspartate + ATP + L-Glutamine + H2O → AMP + L-Asparagine + L-Glutamate + H+ + Diphosphate  (cytosol)
   Genes: k141_10_47 or k141_30_386 or k141_30_81

7. Asparagine synthetase, EC 6.3.1.1, 6.3.5.4
   L-Aspartate + ATP + Ammonium → AMP + L-Asparagine + H+ + Diphosphate  (cytosol)
   Genes: k141_30_386 or k141_30_409 or k141_41_48

8. L-aspartase, EC 4.3.1.1
   L-Aspartate → Fumarate + Ammonium  (cytosol)
   Genes: k141_41_59

Subsystem: Alanine and Aspartate Metabolism